output_orthofinder_from_CFT073 (PaulineGHG/aucomana): pyruvate fermentation to isobutanol (engineered)
Organism: an organism or community that the file does not name
3 reactions and 8 genes.

- H+ + 2 pyruvate → (S)-2-acetolactate + CO2 in the cytosol. Acetolactate synthase isozyme III, encoded by (LF82_1109) or (LF82_1107) or (LF82_1102) or (LF82_1108) or (LF82_1110) or (LF82_1106).
- (S)-2-acetolactate + NADPH + H+ → (2R)-2,3-dihydroxy-3-methylbutanoate + NADP+ in the cytosol. Ketol-acid reductoisomerase, encoded by LF82_1103.
- (2R)-2,3-dihydroxy-3-methylbutanoate → H2O + 3-methyl-2-oxobutanoate in the cytosol. Dihydroxy-acid dehydratase, encoded by LF82_1104.

Genes: LF82_1103, LF82_1109, LF82_1107, LF82_1102, LF82_1108, LF82_1110, LF82_1106, LF82_1104